SRR9220659.asm1 (Gibbons-Lab/2021_microbiome_course_data): Iron uptake and metabolism
Organism: an organism or community that the file does not name
9 reactions and 9 genes.
The model file names no subsystems; reactions are grouped by the subsystem or pathway that their identifiers have in BiGG, VMH, KEGG or MetaCyc, so a group may be only a fragment of its pathway.

- Carboxymycobactin T (R=8 carbon, final carbon is carboxyl group) [cytosol] + H+ [periplasm] => Carboxymycobactin T (R=8 carbon, final carbon is carboxyl group) [periplasm] + H+ [cytosol]. Carboxymycobactin secretion  to periplasm, no gene assigned.
- Carboxymycobactin T (R=8 carbon, final carbon is carboxyl group) [periplasm] + H+ [periplasm] => Carboxymycobactin T (R=8 carbon, final carbon is carboxyl group) [extracellular space] + H+ [cytosol]. Carboxymycobactin secretion  to extracellular, no gene assigned.
- ATP [cytosol] + Fe(III)dicitrate [periplasm] + H2O [cytosol] => ADP [cytosol] + Fe(III)dicitrate [cytosol] + H+ [cytosol] + Phosphate [cytosol]. Iron transport from ferric dicitrate via ABC system  periplasm, encoded by k141_50_314 or (k141_201_13 and k141_201_14 and k141_43_18).
- 2 Citrate + Iron (Fe3+) <=> Fe(III)dicitrate in the cytosol. Ferric dicitrate chelation, spontaneous (no gene).
- 2 Fe(III)dicitrate + Reduced FMN => 4 Citrate + 2 Fe2+ + FMN C17H19N4O9P + 2 H+ in the cytosol. Ferric dicitrate reductase  fmn, encoded by k141_89_91.
- Ferrypyoverdine P putida KT2440 specific [extracellular space] + H+ [periplasm] => Ferrypyoverdine P putida KT2440 specific [periplasm] + H+ [cytosol]. Ferrypioverdine  Pputida specific  Ton dependent transport, encoded by k141_111_1 and k141_111_2 and k141_53_7.
- 2 Ferrypyoverdine P putida KT2440 specific + Reduced pyrroloquinoline-quinone <=> 2 Fe2+ + 2 H+ + Pyrroloquinoline-quinone + 2 Pyoverdine P putida specific in the periplasm. Ferrypyoverdine  dissociation reduction  Pputida specific, no gene assigned.
- ATP [cytosol] + H2O [cytosol] + Pyoverdine P putida specific [periplasm] => ADP [cytosol] + H+ [cytosol] + Phosphate [cytosol] + Pyoverdine P putida specific [extracellular space]. Pyoverdine export system, encoded by k141_213_84.
- Iron (Fe3+) + Pyoverdine P putida specific <=> Ferrypyoverdine P putida KT2440 specific in the extracellular space. Ferripyoverdine complex formation  P putida KT2440 specific, spontaneous (no gene).

Genes: k141_50_314, k141_201_13, k141_201_14, k141_43_18, k141_89_91, k141_111_1, k141_111_2, k141_53_7, k141_213_84